Pathway: Microbial metabolism in diverse environments - Mycolicibacterium arabiense (part 2 of 3)
KEGG pathway marz01120
Organism: Mycolicibacterium arabiense (Prokaryotes > Bacteria > Actinomycetota > Mycolicibacterium)
Projected from a reference pathway through KEGG orthologs, so not all of it need apply to this organism.

Further reactions
(Z)-But-2-ene-1,2,3-tricarboxylate <=> (2S,3R)-3-Hydroxybutane-1,2,3-tricarboxylate. (2S,3R)-3-Hydroxybutane-1,2,3-tricarboxylate <=> (Z)-But-2-ene-1,2,3-tricarboxylate + H2O (R04425, EC 4.2.1.99). Catalysed by aconitate hydratase A / 2-methylisocitrate dehydratase: acnA.
(S)-Malate <=> Oxaloacetate. (S)-Malate + Quinone <=> Oxaloacetate + Hydroquinone (R00361, EC 1.1.5.4). Catalysed by malate dehydrogenase (quinone): mqo (MARA_17660).
Acetaldehyde <=> Acetate. Acetaldehyde + NAD+ + H2O <=> Acetate + NADH + H+ (R00710, EC 1.2.1.3). Catalysed by aldehyde dehydrogenase (NAD+): MARA_18150, MARA_24950, MARA_29110, MARA_35660, MARA_37320, MARA_49310, MARA_58330.
Acetaldehyde <=> Acetate. Acetaldehyde + NADP+ + H2O <=> Acetate + NADPH + H+ (R00711, EC 1.2.1.-). Catalysed by aldehyde dehydrogenase: MARA_26950.
Glycolate <=> Glyoxylate. Glycolate + Oxygen <=> Glyoxylate + Hydrogen peroxide (R00475, EC 1.1.3.15). Catalysed by glycolate dehydrogenase FAD-linked subunit: MARA_00890, MARA_01920, MARA_55840.
Glycolate <=> Glyoxylate. Glycolate + Acceptor <=> Glyoxylate + Reduced acceptor (R00476, EC 1.1.99.14). Catalysed by glycolate dehydrogenase FAD-linked subunit: MARA_00890, MARA_01920, MARA_55840.
Glycolate <=> Glyoxylate. Glycolate + NAD+ <=> Glyoxylate + NADH + H+ (R00717, EC 1.1.1.26). Catalysed by glyoxylate reductase: MARA_35620.
Succinate + 2-Hydroxy-2,4-pentadienoate <=> 2-Hydroxy-6-oxonona-2,4-diene-1,9-dioate. 2-Hydroxy-2,4-pentadienoate + Succinate <=> 2-Hydroxy-6-oxonona-2,4-diene-1,9-dioate + H2O (R02603, EC 3.7.1.14). Catalysed by 2-hydroxy-6-oxonona-2,4-dienedioate hydrolase: MARA_57610, MARA_58230.
(S)-Malate <=> Glyoxylate. (S)-Malate + CoA <=> Acetyl-CoA + H2O + Glyoxylate (R00472, EC 2.3.3.9). Catalysed by malate synthase: glcB_1 (MARA_00860), glcB_2 (MARA_09950).
Pyruvate <=> Phosphoenolpyruvate. ATP + Pyruvate <=> ADP + Phosphoenolpyruvate (R00200, EC 2.7.1.40). Catalysed by pyruvate kinase: pyk (MARA_12410).
Phosphoenolpyruvate <=> Enolpyruvoyl-2-diphospho-5'-guanosine. Phosphoenolpyruvate + GTP <=> Enolpyruvoyl-2-diphospho-5'-guanosine + Diphosphate (R12646, EC 2.7.7.105). Catalysed by 2-phospho-L-lactate/phosphoenolpyruvate guanylyltransferase: cofC.
Enolpyruvoyl-2-diphospho-5'-guanosine + 7,8-Didemethyl-8-hydroxy-5-deazariboflavin <=> Dehydro coenzyme F420-0. Enolpyruvoyl-2-diphospho-5'-guanosine + 7,8-Didemethyl-8-hydroxy-5-deazariboflavin <=> GMP + Dehydro coenzyme F420-0 (R12648, EC 2.7.8.28). Catalysed by LPPG:FO 2-phospho-L-lactate transferase: cofD.
Dehydro coenzyme F420-0 <=> Coenzyme F420-0. Coenzyme F420-0 + FMN <=> Dehydro coenzyme F420-0 + Reduced FMN (R12720, EC 1.3.8.17). Catalysed by dehydro coenzyme F420 reductase / coenzyme F420-0:L-glutamate ligase / coenzyme F420-1:gamma-L-glutamate ligase: fbiB.
Pyruvate <=> Acetyl-CoA. Pyruvate + CoA + NAD+ <=> Acetyl-CoA + CO2 + NADH + H+ (R00209, EC 1.2.1.104). Catalysed by pyruvate dehydrogenase E1 component: MARA_34510, aceE (MARA_61390); dihydrolipoyl dehydrogenase: lpdA (MARA_31710); pyruvate dehydrogenase E2 component (dihydrolipoyllysine-residue acetyltransferase): MARA_04830.
Pyruvate + Succinate semialdehyde <=> 2,4-Dihydroxyhept-2-enedioate. Succinate semialdehyde + Pyruvate <=> 2,4-Dihydroxyhept-2-enedioate (R01647, EC 4.1.2.52). Catalysed by 4-hydroxy-2-oxoheptanedioate aldolase: MARA_29310.
Succinate semialdehyde <=> Succinate. Succinate semialdehyde + NAD+ + H2O <=> Succinate + NADH + H+ (R00713, EC 1.2.1.16). Catalysed by succinate-semialdehyde dehydrogenase / glutarate-semialdehyde dehydrogenase: MARA_08390, MARA_25100, MARA_25900, MARA_51630.
Succinate semialdehyde <=> Succinate. Succinate semialdehyde + NADP+ + H2O <=> Succinate + NADPH + H+ (R00714, EC 1.2.1.16, 1.2.1.79). Catalysed by succinate-semialdehyde dehydrogenase / glutarate-semialdehyde dehydrogenase: MARA_08390, MARA_25100, MARA_25900, MARA_51630.
(S)-3-Hydroxybutanoyl-CoA <=> Acetoacetyl-CoA. (S)-3-Hydroxybutanoyl-CoA + NADP+ <=> Acetoacetyl-CoA + NADPH + H+ (R01976, EC 1.1.1.157). Catalysed by 3-hydroxybutyryl-CoA dehydrogenase: fadB2, MARA_39670.
Oxaloacetate <=> Phosphoenolpyruvate. GTP + Oxaloacetate <=> GDP + Phosphoenolpyruvate + CO2 (R00431, EC 4.1.1.32). Catalysed by phosphoenolpyruvate carboxykinase (GTP): pckG (MARA_36370).
Oxaloacetate <=> Phosphoenolpyruvate. ITP + Oxaloacetate <=> IDP + Phosphoenolpyruvate + CO2 (R00726, EC 4.1.1.32). Catalysed by phosphoenolpyruvate carboxykinase (GTP): pckG.
Adipyl-CoA <=> 5-Carboxy-2-pentenoyl-CoA. Adipyl-CoA + FAD <=> 5-Carboxy-2-pentenoyl-CoA + FADH2 (R06943, EC 1.3.99.-). Catalysed by acyl-CoA dehydrogenase: MARA_20870.
L-Glutamate <=> L-Glutamine. 2 L-Glutamate + NADP+ <=> L-Glutamine + 2-Oxoglutarate + NADPH + H+ (R00114, EC 1.4.1.13). Catalysed by glutamate synthase (NADPH) large chain: MARA_12430, MARA_43700; glutamate synthase (NADPH) small chain: MARA_12420, gltD.
L-Glutamate <=> 2-Oxoglutarate. L-Glutamate + NAD+ + H2O <=> 2-Oxoglutarate + Ammonia + NADH + H+ (R00243, EC 1.4.1.2). Catalysed by glutamate dehydrogenase: gdh (MARA_59070).
2-Oxoglutarate <=> Succinyl-CoA. 2-Oxoglutarate + CoA + NAD+ <=> Succinyl-CoA + CO2 + NADH + H+ (R08549, EC 1.2.1.105). Catalysed by dihydrolipoyl dehydrogenase: lpdA; multifunctional 2-oxoglutarate metabolism enzyme: kgd (MARA_55700).
L-Glutamate <=> 4-Aminobutanoate. L-Glutamate <=> 4-Aminobutanoate + CO2 (R00261, EC 4.1.1.15). Catalysed by glutamate decarboxylase: MARA_26800.
4-Aminobutanoate <=> Succinate semialdehyde. 4-Aminobutanoate + 2-Oxoglutarate <=> Succinate semialdehyde + L-Glutamate (R01648, EC 2.6.1.19). Catalysed by 4-aminobutyrate aminotransferase: MARA_35460; 4-aminobutyrate aminotransferase / (S)-3-amino-2-methylpropionate transaminase / 5-aminovalerate transaminase: gabT.
L-Glutamate <=> L-Glutamyl-tRNA(Glu). tRNA(Glu) + L-Glutamate + ATP <=> L-Glutamyl-tRNA(Glu) + Diphosphate + AMP (R05578, EC 6.1.1.17). Catalysed by glutamyl-tRNA synthetase: gltX_1 (MARA_19340), gltX_2 (MARA_45250).
L-Glutamyl-tRNA(Glu) <=> (S)-4-Amino-5-oxopentanoate. L-Glutamyl-tRNA(Glu) + NADPH + H+ <=> (S)-4-Amino-5-oxopentanoate + tRNA(Glu) + NADP+ (R04109, EC 1.2.1.70). Catalysed by glutamyl-tRNA reductase: hemA (MARA_31200).
(S)-4-Amino-5-oxopentanoate <=> 5-Aminolevulinate. 5-Aminolevulinate <=> (S)-4-Amino-5-oxopentanoate (R02272, EC 5.4.3.8). Catalysed by glutamate-1-semialdehyde 2,1-aminomutase: MARA_07040, hemL (MARA_31070), MARA_31340.
5-Aminolevulinate <=> Porphobilinogen. 2 5-Aminolevulinate <=> Porphobilinogen + 2 H2O (R00036, EC 4.2.1.24). Catalysed by porphobilinogen synthase: hemB (MARA_31170).
Porphobilinogen <=> Hydroxymethylbilane. 4 Porphobilinogen + H2O <=> Hydroxymethylbilane + 4 Ammonia (R00084, EC 2.5.1.61). Catalysed by hydroxymethylbilane synthase: hemC (MARA_31190).
Hydroxymethylbilane <=> Uroporphyrinogen III. Hydroxymethylbilane <=> Uroporphyrinogen III + H2O (R03165, EC 4.2.1.75). Catalysed by uroporphyrinogen-III synthase: MARA_35110; uroporphyrinogen III methyltransferase / synthase: hemD (MARA_31180).
Uroporphyrinogen III <=> Precorrin 2. 2 S-Adenosyl-L-methionine + Uroporphyrinogen III <=> 2 S-Adenosyl-L-homocysteine + Precorrin 2 (R03194, EC 2.1.1.107). Catalysed by uroporphyrin-III C-methyltransferase / precorrin-2 dehydrogenase / sirohydrochlorin ferrochelatase: cobA (MARA_17610); uroporphyrinogen III methyltransferase / synthase: hemD.
Precorrin 2 <=> Sirohydrochlorin. Precorrin 2 + NAD+ <=> Sirohydrochlorin + NADH + H+ (R03947, EC 1.3.1.76). Catalysed by uroporphyrin-III C-methyltransferase / precorrin-2 dehydrogenase / sirohydrochlorin ferrochelatase: cobA.
Isocitrate <=> Glyoxylate. Isocitrate <=> Succinate + Glyoxylate (R00479, EC 4.1.3.1). Catalysed by isocitrate/methylisocitrate lyase: aceA_1 (MARA_23120), aceA_2 (MARA_31660).
3-Phospho-D-glycerate <=> 3-Phosphonooxypyruvate. 3-Phospho-D-glycerate + NAD+ <=> 3-Phosphonooxypyruvate + NADH + H+ (R01513, EC 1.1.1.95). Catalysed by D-3-phosphoglycerate dehydrogenase / 2-oxoglutarate reductase: serA_1 (MARA_19410), MARA_29320.
D-Fructose 6-phosphate <=> D-Erythrose 4-phosphate. D-Fructose 6-phosphate + Orthophosphate <=> Acetyl phosphate + D-Erythrose 4-phosphate + H2O (R00761, EC 4.1.2.22). Catalysed by xylulose-5-phosphate/fructose-6-phosphate phosphoketolase: MARA_29910.
D-Fructose 6-phosphate <=> D-Fructose 1,6-bisphosphate. Diphosphate + D-Fructose 6-phosphate <=> Orthophosphate + D-Fructose 1,6-bisphosphate (R00764, EC 2.7.1.90). Catalysed by ATP-dependent phosphofructokinase / diphosphate-dependent phosphofructokinase: pfkA.
D-Ribose 5-phosphate <=> 5-Phospho-alpha-D-ribose 1-diphosphate. ATP + D-Ribose 5-phosphate <=> AMP + 5-Phospho-alpha-D-ribose 1-diphosphate (R01049, EC 2.7.6.1). Catalysed by ribose-phosphate pyrophosphokinase: prs (MARA_52740).
L-Serine <=> O-Acetyl-L-serine. L-Serine + Acetyl-CoA <=> O-Acetyl-L-serine + CoA (R00586, EC 2.3.1.30). Catalysed by serine O-acetyltransferase: MARA_48150, cysE (MARA_48310).
Hydrogen sulfide + O-Acetyl-L-serine <=> Acetate + L-Cysteine. O-Acetyl-L-serine + Hydrogen sulfide <=> L-Cysteine + Acetate (R00897, EC 2.5.1.47). Catalysed by cysteine synthase: MARA_46180.
L-Serine <=> 5,10-Methylenetetrahydromethanopterin. L-Serine + 5,6,7,8-Tetrahydromethanopterin <=> 5,10-Methylenetetrahydromethanopterin + Glycine + H2O (R09099, EC 2.1.2.1). Catalysed by glycine hydroxymethyltransferase: glyA.
2-Phospho-D-glycerate <=> 3-Phospho-D-glycerate (R01518, EC 5.4.2.11). Catalysed by 2,3-bisphosphoglycerate-dependent phosphoglycerate mutase: gpmA (MARA_31430).
alpha-D-Glucose 6-phosphate <=> beta-D-Fructose 6-phosphate (R02740, EC 5.3.1.9). Catalysed by glucose-6-phosphate isomerase: pgi.
Homogentisate <=> 4-Maleylacetoacetate. Homogentisate + Oxygen <=> 4-Maleylacetoacetate (R02519, EC 1.13.11.5). Catalysed by homogentisate 1,2-dioxygenase: hmgA (MARA_22700).
3,4-Dihydroxybenzoate <=> 3-Carboxy-cis,cis-muconate. 3,4-Dihydroxybenzoate + Oxygen <=> 3-Carboxy-cis,cis-muconate (R01631, EC 1.13.11.3). Catalysed by protocatechuate 3,4-dioxygenase, alpha subunit: pcaG (MARA_04400); protocatechuate 3,4-dioxygenase, beta subunit: pcaH (MARA_04390).
Formaldehyde <=> Formate. Formaldehyde + NAD+ + H2O <=> Formate + NADH + H+ (R00604, EC 1.2.1.46). Catalysed by glutathione-independent formaldehyde dehydrogenase: fdhA-2 (MARA_10910).
S-(Hydroxymethyl)glutathione <=> S-Formylglutathione. S-(Hydroxymethyl)glutathione + NAD+ <=> S-Formylglutathione + NADH + H+ (R06983, EC 1.1.1.284). Catalysed by S-(hydroxymethyl)glutathione dehydrogenase / alcohol dehydrogenase: MARA_36700, MARA_49240.
Methylamine <=> N-Methyl-L-glutamate. Methylamine + L-Glutamate <=> Ammonia + N-Methyl-L-glutamate (R01586, EC 2.1.1.21). Catalysed by methylamine---glutamate N-methyltransferase subunit A: MARA_45750; methylamine---glutamate N-methyltransferase subunit B: MARA_45740; methylamine---glutamate N-methyltransferase subunit C: MARA_45730.
2,6-Dihydroxypyridine <=> 2,3,6-Trihydroxypyridine. 2,6-Dihydroxypyridine + Oxygen + NADH + H+ <=> 2,3,6-Trihydroxypyridine + NAD+ + H2O (R04130, EC 1.14.13.10). Catalysed by 2,6-dihydroxypyridine 3-monooxygenase: MARA_10670.
D-Gluconic acid <=> 6-Phospho-D-gluconate. ATP + D-Gluconic acid <=> ADP + 6-Phospho-D-gluconate (R01737, EC 2.7.1.12). Catalysed by gluconokinase: aroK_2 (MARA_37920).
L-Aspartate 4-semialdehyde <=> (2S,4S)-4-Hydroxy-2,3,4,5-tetrahydrodipicolinate. L-Aspartate 4-semialdehyde + Pyruvate <=> (2S,4S)-4-Hydroxy-2,3,4,5-tetrahydrodipicolinate + H2O (R10147, EC 4.3.3.7). Catalysed by 4-hydroxy-tetrahydrodipicolinate synthase: dapA (MARA_16850), MARA_38040, MARA_39940.
Pimeloyl-CoA <=> 6-Carboxyhex-2-enoyl-CoA. Pimeloyl-CoA + NAD+ <=> 6-Carboxyhex-2-enoyl-CoA + NADH + H+ (R05311, EC 1.3.1.62). Catalysed by pimeloyl-CoA dehydrogenase large subunit: MARA_41770; pimeloyl-CoA dehydrogenase small subunit: MARA_20960.
3-Hydroxypimeloyl-CoA <=> 3-Oxopimeloyl-CoA. 3-Hydroxypimeloyl-CoA + NAD+ <=> 3-Oxopimeloyl-CoA + NADH + H+ (R05305, EC 1.1.1.35). Catalysed by 3-hydroxyacyl-CoA dehydrogenase / enoyl-CoA hydratase / 3-hydroxybutyryl-CoA epimerase: MARA_50150.
3-Oxopimeloyl-CoA <=> Glutaryl-CoA. 3-Oxopimeloyl-CoA + CoA <=> Glutaryl-CoA + Acetyl-CoA (R05586, EC 2.3.1.16). Catalysed by acetyl-CoA acyltransferase: fadA6, MARA_47750, MARA_14490, ltp1, MARA_54580, MARA_58000.
Xanthine <=> Urate. Xanthine + NAD+ + H2O <=> Urate + NADH + H+ (R02103, EC 1.17.1.4). Catalysed by xanthine dehydrogenase YagR molybdenum-binding subunit: MARA_10750, MARA_29660, MARA_41690; xanthine dehydrogenase YagS FAD-binding subunit: MARA_10770, MARA_29650, MARA_41680; xanthine dehydrogenase YagT iron-sulfur-binding subunit: MARA_10760, MARA_29640, MARA_41670.
Urate <=> 5-Hydroxyisourate. Urate + Oxygen + H2O <=> 5-Hydroxyisourate + Hydrogen peroxide (R02106, EC 1.7.3.3). Catalysed by urate oxidase: MARA_24760.
5-Hydroxyisourate <=> 5-Hydroxy-2-oxo-4-ureido-2,5-dihydro-1H-imidazole-5-carboxylate. 5-Hydroxyisourate + H2O <=> 5-Hydroxy-2-oxo-4-ureido-2,5-dihydro-1H-imidazole-5-carboxylate (R06601, EC 3.5.2.17). Catalysed by 5-hydroxyisourate hydrolase: MARA_24750.
5-Hydroxy-2-oxo-4-ureido-2,5-dihydro-1H-imidazole-5-carboxylate <=> (S)-Allantoin. 5-Hydroxy-2-oxo-4-ureido-2,5-dihydro-1H-imidazole-5-carboxylate <=> (S)-Allantoin + CO2 (R06604, EC 4.1.1.97). Catalysed by 2-oxo-4-hydroxy-4-carboxy-5-ureidoimidazoline decarboxylase: MARA_24740, MARA_46830.
(S)-Allantoin <=> Allantoate. (S)-Allantoin + H2O <=> Allantoate (R02425, EC 3.5.2.5). Catalysed by allantoinase: allB_1 (MARA_06960), allB_2 (MARA_20080).
Allantoate <=> (S)-Ureidoglycolate + Urea. Allantoate + H2O <=> (S)-Ureidoglycolate + Urea (R02422, EC 3.5.3.4). Catalysed by allantoicase: alc (MARA_20070).
Urea <=> HCO3- + Ammonia. Urea + 2 H2O <=> HCO3- + 2 Ammonia (R13420, EC 3.5.1.5). Catalysed by urease subunit alpha: ureC (MARA_09830); urease subunit beta: ureB (MARA_09840); urease subunit gamma: ureA (MARA_09850).
Ammonia <=> L-Glutamine. ATP + L-Glutamate + Ammonia <=> ADP + Orthophosphate + L-Glutamine (R00253, EC 6.3.1.2). Catalysed by glutamine synthetase: glnA_1 (MARA_04690), glnA_2 (MARA_04760), MARA_17780, glnA3 (MARA_35440), glnT (MARA_45760), glnN (MARA_59430).
(S)-Ureidoglycine <=> (S)-Ureidoglycolate. (S)-Ureidoglycine + H2O <=> (S)-Ureidoglycolate + Ammonia (R05554, EC 3.5.3.26). Catalysed by (S)-ureidoglycine aminohydrolase: MARA_06990.
(S)-Allantoin <=> (R)(-)-Allantoin (R03925, EC 5.1.99.3). Catalysed by allantoin racemase: MARA_06980.
1,3,7-Trimethyluric acid <=> 3,6,8-Trimethylallantoin. 1,3,7-Trimethyluric acid + Oxygen + 2 H2O <=> 3,6,8-Trimethylallantoin + CO2 + Hydrogen peroxide (R07981, EC 1.7.3.3). Catalysed by urate oxidase: MARA_24760.
Acrylic acid <=> Acrylamide. Acrylic acid + Ammonia <=> Acrylamide + H2O (R05551, EC 3.5.1.4). Catalysed by amidase: amiE (MARA_02400), MARA_08570, MARA_18290, MARA_38700, MARA_40290, MARA_40320, MARA_41170, MARA_60570.
Acrylamide <=> Acrylonitrile. Acrylamide <=> Acrylonitrile + H2O (R05379, EC 4.2.1.84). Catalysed by nitrile hydratase subunit alpha: nthA (MARA_21480); nitrile hydratase subunit beta: MARA_21470.
3'-Phosphoadenylyl sulfate <=> Adenylyl sulfate. 3'-Phosphoadenylyl sulfate + H2O <=> Adenylyl sulfate + Orthophosphate (R00508, EC 3.1.3.7). Catalysed by 3'(2'), 5'-bisphosphate nucleotidase: MARA_05800, MARA_56460; bifunctional oligoribonuclease and PAP phosphatase NrnA: MARA_17470.
O-Succinyl-L-homoserine + Hydrogen sulfide <=> L-Homocysteine + Succinate (R01288, EC 2.5.1.48, 2.5.1.-). Catalysed by cystathionine gamma-synthase: MARA_54040; O-succinylhomoserine sulfhydrylase: metZ (MARA_32680).
Hydrogen sulfide <=> Polysulfide. n Hydrogen sulfide + n Quinone <=> Polysulfide + n Hydroquinone (R10152, EC 1.8.5.4). Catalysed by sulfide:quinone oxidoreductase: MARA_42100.
3-Oxoadipate <=> 3-Oxoadipyl-CoA. Succinyl-CoA + 3-Oxoadipate <=> Succinate + 3-Oxoadipyl-CoA (R02990, EC 2.8.3.6). Catalysed by 3-oxoadipate CoA-transferase, alpha subunit: MARA_04430; 3-oxoadipate CoA-transferase, beta subunit: catJ (MARA_04440).
Thiosulfate <=> Sulfite. Thiosulfate + Cyanide ion <=> Sulfite + Thiocyanate (R01931, EC 2.8.1.1). Catalysed by thiosulfate/3-mercaptopyruvate sulfurtransferase: sseA (MARA_24680), MARA_47310, MARA_49780.
D-Glucose 1-phosphate <=> UDP-glucose. UTP + D-Glucose 1-phosphate <=> Diphosphate + UDP-glucose (R00289, EC 2.7.7.9). Catalysed by UTP--glucose-1-phosphate uridylyltransferase: galU (MARA_52020).
UDP-glucose <=> UDP-glucuronate. UDP-glucose + H2O + 2 NAD+ <=> UDP-glucuronate + 2 NADH + 2 H+ (R00286, EC 1.1.1.22). Catalysed by UDPglucose 6-dehydrogenase: MARA_13050, ugd (MARA_30620), MARA_33440.
O-Phospho-L-serine <=> L-Serine. O-Phospho-L-serine + H2O <=> L-Serine + Orthophosphate (R00582, EC 3.1.3.3). Catalysed by phosphoserine phosphatase: serB (MARA_20020).
Ethanol <=> Acetaldehyde. Ethanol + NADP+ <=> Acetaldehyde + NADPH + H+ (R00746, EC 1.1.1.2). Catalysed by alcohol dehydrogenase (NADP+): adhC2 (MARA_20210), adh (MARA_20220).
Ethanol <=> Acetaldehyde. Ethanol + NAD+ <=> Acetaldehyde + NADH + H+ (R00754, EC 1.1.1.1). Catalysed by alcohol dehydrogenase: MARA_32940; S-(hydroxymethyl)glutathione dehydrogenase / alcohol dehydrogenase: MARA_36700, MARA_49240.
D-Fructose 1-phosphate <=> Glycerone phosphate. D-Fructose 1-phosphate <=> Glycerone phosphate + D-Glyceraldehyde (R02568, EC 4.1.2.13). Catalysed by fructose-bisphosphate aldolase, class II: MARA_16930, fbaA, MARA_39820, MARA_41320.
alpha-D-Glucose <=> beta-D-Glucose (R01602, EC 5.1.3.3). Catalysed by aldose 1-epimerase: MARA_33140, galM (MARA_45690).
beta-D-Glucose <=> beta-D-Glucose 6-phosphate. ATP + beta-D-Glucose <=> ADP + beta-D-Glucose 6-phosphate (R01600, EC 2.7.1.2). Catalysed by glucokinase: MARA_28250.
beta-D-Glucose <=> beta-D-Glucose 6-phosphate. Polyphosphate + beta-D-Glucose <=> Polyphosphate + beta-D-Glucose 6-phosphate (R02187, EC 2.7.1.63). Catalysed by polyphosphate glucokinase: MARA_16110.
alpha-D-Glucose <=> alpha-D-Glucose 6-phosphate. ATP + alpha-D-Glucose <=> ADP + alpha-D-Glucose 6-phosphate (R01786, EC 2.7.1.2). Catalysed by glucokinase: MARA_28250.
alpha-D-Glucose <=> alpha-D-Glucose 6-phosphate. Polyphosphate + alpha-D-Glucose <=> Polyphosphate + alpha-D-Glucose 6-phosphate (R02189, EC 2.7.1.63). Catalysed by polyphosphate glucokinase: MARA_16110.
D-Glucose 1-phosphate <=> alpha-D-Glucose 6-phosphate (R00959, EC 5.4.2.2). Catalysed by phosphoglucomutase: pgm (MARA_22070).
Butanal <=> Butanoyl-CoA. Butanal + CoA + NAD+ <=> Butanoyl-CoA + NADH + H+ (R01172, EC 1.2.1.10). Catalysed by acetaldehyde dehydrogenase (acetylating): MARA_45350; acetaldehyde dehydrogenase: MARA_21760, MARA_48400.
myo-Inositol <=> 2,4,6/3,5-Pentahydroxycyclohexanone. myo-Inositol + NAD+ <=> 2,4,6/3,5-Pentahydroxycyclohexanone + NADH + H+ (R01183, EC 1.1.1.18). Catalysed by myo-inositol 2-dehydrogenase / D-chiro-inositol 1-dehydrogenase: MARA_33700, MARA_53020, iolG (MARA_59460), MARA_59600.
2,4,6/3,5-Pentahydroxycyclohexanone <=> 3D-3,5/4-Trihydroxycyclohexane-1,2-dione. 2,4,6/3,5-Pentahydroxycyclohexanone <=> 3D-3,5/4-Trihydroxycyclohexane-1,2-dione + H2O (R02782, EC 4.2.1.44). Catalysed by inosose dehydratase: MARA_59470, MARA_59590.
3D-3,5/4-Trihydroxycyclohexane-1,2-dione <=> 5-Deoxy-D-glucuronate. 3D-3,5/4-Trihydroxycyclohexane-1,2-dione + H2O <=> 5-Deoxy-D-glucuronate (R08603, EC 3.7.1.22). Catalysed by 3D-(3,5/4)-trihydroxycyclohexane-1,2-dione acylhydrolase (decyclizing): MARA_59480.
5-Deoxy-D-glucuronate <=> 2-Deoxy-5-keto-D-gluconic acid (R08503, EC 5.3.1.30). Catalysed by 5-deoxy-glucuronate isomerase: MARA_59490.
2-Deoxy-5-keto-D-gluconic acid <=> 2-Deoxy-5-keto-D-gluconic acid 6-phosphate. 2-Deoxy-5-keto-D-gluconic acid + ATP <=> 2-Deoxy-5-keto-D-gluconic acid 6-phosphate + ADP (R05661, EC 2.7.1.92). Catalysed by 5-dehydro-2-deoxygluconokinase: MARA_59510.
Benzoyl phosphate <=> Benzoate. Benzoyl phosphate + H2O <=> Benzoate + Orthophosphate (R01421, EC 3.6.1.7). Catalysed by acylphosphatase: acyP (MARA_18900).
Cholesterol <=> Cholest-4-en-3-one. Cholesterol + Oxygen <=> Cholest-4-en-3-one + Hydrogen peroxide (R01459, EC 1.1.3.6). Catalysed by cholesterol oxidase: MARA_26570.
Cholest-4-en-3-one <=> Delta4-Dafachronic acid. Cholest-4-en-3-one + 6 Reduced ferredoxin + 6 H+ + 3 Oxygen <=> Delta4-Dafachronic acid + 6 Oxidized ferredoxin + 4 H2O (R11357, EC 1.14.15.29). Catalysed by cholest-4-en-3-one 26-monooxygenase: MARA_08840, MARA_47760, MARA_49370.
Delta4-Dafachronic acid <=> (25S)-3-Oxocholest-4-en-26-oyl-CoA. ATP + Delta4-Dafachronic acid + CoA <=> AMP + Diphosphate + (25S)-3-Oxocholest-4-en-26-oyl-CoA (R10770, EC 6.2.1.42). Catalysed by 3-oxocholest-4-en-26-oate---CoA ligase: MARA_10370, MARA_48680.
(25S)-3-Oxocholest-4-en-26-oyl-CoA <=> 3-Oxocholest-4,24-dien-26-oyl-CoA. (25S)-3-Oxocholest-4-en-26-oyl-CoA + Acceptor <=> 3-Oxocholest-4,24-dien-26-oyl-CoA + Reduced acceptor (R13463, EC 1.3.99.-). Catalysed by 3-oxocholest-4-en-26-oyl-CoA dehydrogenase alpha subunit: MARA_48750; 3-oxocholest-4-en-26-oyl-CoA dehydrogenase beta subunit: MARA_48740.
Cholest-4-en-3-one <=> (25R)-3-Oxocholest-4-en-26-oate. Cholest-4-en-3-one + 6 Reduced [2Fe-2S] ferredoxin + 3 Oxygen <=> (25R)-3-Oxocholest-4-en-26-oate + 6 Oxidized [2Fe-2S] ferredoxin + 4 H2O (R11361, EC 1.14.15.28). Catalysed by cholest-4-en-3-one 26-monooxygenase: MARA_48660.
(25R)-3-Oxocholest-4-en-26-oate <=> (25R)-3-Oxocholest-4-en-26-oyl-CoA. (25R)-3-Oxocholest-4-en-26-oate + ATP + CoA <=> (25R)-3-Oxocholest-4-en-26-oyl-CoA + AMP + Diphosphate (R13461, EC 6.2.1.42). Catalysed by 3-oxocholest-4-en-26-oate---CoA ligase: MARA_10370, MARA_48680.
Pyridoxine <=> Pyridoxal. Pyridoxine + NADP+ <=> Pyridoxal + NADPH + H+ (R01708, EC 1.1.1.65). Catalysed by pyridoxine 4-dehydrogenase: MARA_07530, MARA_29670, MARA_45980.
Pyridoxamine <=> Pyridoxal. Pyridoxamine + H2O + Oxygen <=> Pyridoxal + Ammonia + Hydrogen peroxide (R01710, EC 1.4.3.5). Catalysed by pyridoxamine 5'-phosphate oxidase: pdxH (MARA_50620).
Pyridoxine <=> Pyridoxal. Pyridoxine + Oxygen <=> Pyridoxal + Hydrogen peroxide (R01711, EC 1.4.3.5). Catalysed by pyridoxamine 5'-phosphate oxidase: pdxH.
L-Homoserine <=> O-Phospho-L-homoserine. ATP + L-Homoserine <=> ADP + O-Phospho-L-homoserine (R01771, EC 2.7.1.39). Catalysed by homoserine kinase: thrB (MARA_56690).
O-Phospho-L-homoserine <=> L-Threonine. O-Phospho-L-homoserine + H2O <=> L-Threonine + Orthophosphate (R01466, EC 4.2.3.1). Catalysed by threonine synthase: thrC (MARA_56680).
L-Threonine <=> Glycine. L-Threonine <=> Glycine + Acetaldehyde (R00751, EC 4.1.2.48). Catalysed by threonine aldolase: MARA_25580.
L-Homoserine <=> L-Aspartate 4-semialdehyde. L-Homoserine + NAD+ <=> L-Aspartate 4-semialdehyde + NADH + H+ (R01773, EC 1.1.1.3). Catalysed by homoserine dehydrogenase: MARA_56670.
L-Homoserine <=> L-Aspartate 4-semialdehyde. L-Homoserine + NADP+ <=> L-Aspartate 4-semialdehyde + NADPH + H+ (R01775, EC 1.1.1.3). Catalysed by homoserine dehydrogenase: MARA_56670.
L-Homoserine <=> O-Succinyl-L-homoserine. Succinyl-CoA + L-Homoserine <=> CoA + O-Succinyl-L-homoserine (R01777, EC 2.3.1.46). Catalysed by homoserine O-acetyltransferase/O-succinyltransferase: metX (MARA_26130).
Androstenedione <=> Androsta-1,4-diene-3,17-dione. Androstenedione + Acceptor <=> Androsta-1,4-diene-3,17-dione + Reduced acceptor (R09884, EC 1.3.99.4). Catalysed by 3-oxosteroid 1-dehydrogenase: ksdD (MARA_48380), MARA_57590, MARA_57640, MARA_60850.
Androsta-1,4-diene-3,17-dione <=> 9alpha-Hydroxyandrosta-1,4-diene-3,17-dione. Androsta-1,4-diene-3,17-dione + 2 Reduced ferredoxin + 2 H+ + Oxygen <=> 9alpha-Hydroxyandrosta-1,4-diene-3,17-dione + 2 Oxidized ferredoxin + H2O (R09860, EC 1.14.15.30). Catalysed by 3-ketosteroid 9alpha-monooxygenase subunit A: MARA_20680, kshA (MARA_48540); 3-ketosteroid 9alpha-monooxygenase subunit B: kshB (MARA_47410).
3-Hydroxy-9,10-secoandrosta-1,3,5(10)-triene-9,17-dione <=> 3,4-Dihydroxy-9,10-secoandrosta-1,3,5(10)-triene-9,17-dione. 3-Hydroxy-9,10-secoandrosta-1,3,5(10)-triene-9,17-dione + Reduced FMN + Oxygen <=> 3,4-Dihydroxy-9,10-secoandrosta-1,3,5(10)-triene-9,17-dione + FMN + H2O (R09819, EC 1.14.14.12). Catalysed by 3-hydroxy-9,10-secoandrosta-1,3,5(10)-triene-9,17-dione monooxygenase: MARA_01850, MARA_22680, MARA_47420.
3,4-Dihydroxy-9,10-secoandrosta-1,3,5(10)-triene-9,17-dione <=> 3-Hydroxy-5,9,17-trioxo-4,5:9,10-disecoandrosta-1(10),2-dien-4-oate. 3,4-Dihydroxy-9,10-secoandrosta-1,3,5(10)-triene-9,17-dione + Oxygen <=> 3-Hydroxy-5,9,17-trioxo-4,5:9,10-disecoandrosta-1(10),2-dien-4-oate (R04597, EC 1.13.11.25). Catalysed by 3,4-dihydroxy-9,10-secoandrosta-1,3,5(10)-triene-9,17-dione 4,5-dioxygenase: MARA_47440.
Links 3-Hydroxy-5,9,17-trioxo-4,5:9,10-disecoandrosta-1(10),2-dien-4-oate and 3-[(3aS,4S,7aS)-7a-Methyl-1,5-dioxo-octahydro-1H-inden-4-yl]propanoate. 3-Hydroxy-5,9,17-trioxo-4,5:9,10-disecoandrosta-1(10),2-dien-4-oate + H2O <=> 3-[(3aS,4S,7aS)-7a-Methyl-1,5-dioxo-octahydro-1H-inden-4-yl]propanoate + (2Z,4Z)-2-Hydroxyhexa-2,4-dienoate (R09883, EC 3.7.1.17). Catalysed by 4,5:9,10-diseco-3-hydroxy-5,9,17-trioxoandrosta-1(10),2-diene-4-oate hydrolase: MARA_47430.
3-[(3aS,4S,7aS)-7a-Methyl-1,5-dioxo-octahydro-1H-inden-4-yl]propanoate <=> 3-[(3aS,4S,7aS)-7a-Methyl-1,5-dioxo-octahydro-1H-inden-4-yl]propanoyl-CoA. ATP + 3-[(3aS,4S,7aS)-7a-Methyl-1,5-dioxo-octahydro-1H-inden-4-yl]propanoate + CoA <=> AMP + Diphosphate + 3-[(3aS,4S,7aS)-7a-Methyl-1,5-dioxo-octahydro-1H-inden-4-yl]propanoyl-CoA (R10769, EC 6.2.1.41). Catalysed by HIP---CoA ligase: fadD3 (MARA_47560), MARA_58560.
3-[(3aS,4S,7aS)-7a-Methyl-1,5-dioxo-octahydro-1H-inden-4-yl]propanoyl-CoA <=> 3-[(3aS,4S,5R,7aS)-5-Hydroxy-7a-methyl-1-oxooctahydro-1H-inden-4-yl]propanoyl-CoA (R13475, EC 1.1.-.-). Catalysed by hydroxylacyl dehydrogenase: MARA_47580.
